A KEGG organism pathway
Organism: Nicotiana sylvestris (wood tobacco) (Eukaryotes > Plants > Eudicots > Nightshade family)
Genes are placed on KEGG's reference pathway by orthology. The organism may not use every step.

Reaction sequence 1
Step 1: Nitrate => Nitrite. Nitrite + NAD+ + H2O <=> Nitrate + NADH + H+ (R00794, EC 1.7.1.1, 1.7.1.2). Catalysed by nitrate reductase (NAD(P)H): 104210745, 104248549. Alternatively: Nitrite + NADP+ + H2O <=> Nitrate + NADPH + H+ (R00796, EC 1.7.1.2, 1.7.1.3). Catalysed by nitrate reductase (NAD(P)H): 104210745, 104248549.
Step 2: Nitrite => Ammonia. Ammonia + 2 H2O + 6 Oxidized ferredoxin <=> Nitrite + 6 Reduced ferredoxin + 6 H+ (R00790, EC 1.7.7.1). Catalysed by ferredoxin-nitrite reductase: 104226228, 104232141, 104237541.

Name of this pathway: Nitrogen cycle - Nicotiana sylvestris (wood tobacco)
KEGG pathway nsy01310
Class: Pathway map

Modules complete in this genome
Assimilatory nitrate reduction, nitrate => ammonia (M00531)
